One subsystem of Path2Models BMID000000142506, a genome-scale metabolic model of Neisseria meningitidis serogroup B (strain G2136): 7 reactions and 7 genes.
The model assigns no subsystems; reactions are grouped by the KEGG pathway of their KEGG reaction, so a group may be only a fragment of its pathway. Arrows are two-way because the pipeline did not curate directions.

reaction | equation | compartment | EC | gene rule | PMID
alpha-D-Glucose 6-phosphate ketol-isomerase | beta-D-fructofuranose 6-phosphate(2-) <-> alpha-D-glucose 6-phosphate(2-) | intracellular | 5.3.1.9 | NMBG2136_1286 or NMBG2136_1765 | -
alpha-D-Glucose 1-phosphate 1,6-phosphomutase | alpha-D-glucose 6-phosphate(2-) <-> alpha-D-glucose 1-phosphate(2-) | intracellular | 5.4.2.10, 5.4.2.2, 5.4.2.5, 5.4.2.6, 5.4.2.8 | NMBG2136_0740 | -
UTP:alpha-D-glucose-1-phosphate uridylyltransferase | H(+) + diphosphate(3-) + UDP-D-glucose(2-) <-> H(+) + UTP (3-) + alpha-D-glucose 1-phosphate(2-) | intracellular | 2.7.7.9 | NMBG2136_0576 | -
ATP:alpha-D-glucose 6-phosphotransferase | H(+) + alpha-D-glucose 6-phosphate(2-) + ADP <-> ATP + alpha-D-glucose | intracellular | 2.7.1.1, 2.7.1.2 | NMBG2136_1288 | -
alpha-D-Glucose 6-phosphate phosphohydrolase | H2O + alpha-D-glucose 6-phosphate(2-) <-> phosphate + alpha-D-glucose | intracellular | 3.1.3.9 | NMBG2136_1288 | -
Maltose:phosphate 1-beta-D-glucosyltransferase | maltose + phosphate <-> D-glucopyranose + beta-D-glucose 1-phosphate(2-) | intracellular | 2.4.1.8 | NMBG2136_1713 | -
beta-D-Glucose 1-phosphate 1,6-phosphomutase | beta-D-glucose 1-phosphate(2-) <-> beta-D-glucose 6-phosphate(2-) | intracellular | 5.4.2.6 | NMBG2136_1712 | -

Genes: NMBG2136_1286, NMBG2136_1765, NMBG2136_0740, NMBG2136_1288, NMBG2136_0576, NMBG2136_1712, NMBG2136_1713

Subsystem: Starch and sucrose metabolism